Porphyrin and chlorophyll metabolism in Anaerostipes caccae
Subsystem of 105841.0 (lanl/friendlyNets), a genome-scale metabolic model of Anaerostipes caccae. It holds 34 reactions and 23 genes.
The model file names no subsystems; reactions are grouped by the subsystem or pathway that their identifiers have in BiGG, VMH, KEGG or MetaCyc, so a group may be only a fragment of its pathway.

1. ATP:cob(I)yrinic acid-a,c-diamide Cobeta-adenosyltransferase (rxn03535_c0), EC 2.5.1.17
   Cob(I)yrinate diamide + ATP + H+ -> Triphosphate + Adenosyl cobyrinate diamide  (cytosol)
   Genes: UBS43197.1

2. adenosylcobyric acid synthase (glutamine-hydrolysing) (rxn03540_c0), EC 6.3.5.10
   4 H2O + 4 ATP + 4 L-Glutamine + Adenosyl cobyrinate diamide -> 4 ADP + 4 Phosphate + 4 L-Glutamate + 4 H+ + Adenosylcobyric acid  (cytosol)
   Genes: UBS42380.1

3. L-Glutamate:tRNA(Glu) ligase (AMP-forming) (rxn06937_c0), EC 6.1.1.17, 6.1.1.24
   tRNA-Glu + ATP + L-Glutamate -> L-Glutamyl-tRNA-Glu + PPi + AMP + H+  (cytosol)
   Genes: UBS42904.1 or UBS42904.1

4. L-glutamate-semialdehyde: NADP+ oxidoreductase(L-glutamyl-tRNA(Glu)-forming) (rxn06591_c0), EC 1.2.1.70
   NADPH + H+ + L-Glutamyl-tRNA-Glu <-> NADP + L-Glutamate1-semialdehyde + tRNA-Glu  (cytosol)
   Genes: UBS42362.1

5. (S)-4-Amino-5-oxopentanoate 4,5-aminomutase (rxn01629_c0), EC 5.4.3.8
   5-Aminolevulinate <-> L-Glutamate1-semialdehyde  (cytosol)
   Genes: UBS44267.1

6. adenosylcobyric acid:(R)-1-aminopropan-2-yl phosphate ligase (rxn04384_c0), EC 6.3.1.10
   (R)-1-Aminopropan-2-yl phosphate + Adenosylcobyric acid + ATP -> Adenosyl cobinamide phosphate + ADP + Phosphate + H+  (cytosol)
   Genes: UBS42378.1

7. Adenosyl cobinamide phosphate guanyltransferase (rxn03537_c0), EC 2.7.7.62
   GTP + Adenosyl cobinamide phosphate -> Adenosylcobinamide-GDP + PPi + H+  (cytosol)
   Genes: UBS42374.1

8. Adenosylcobalamin 5'-phosphate synthase (rxn03538_c0), EC 2.7.8.26
   alpha-Ribazole + Adenosylcobinamide-GDP <-> Calomide + H+ + GMP  (cytosol)
   Genes: UBS42375.1

9. adenosylcobyric acid:(R)-1-aminopropan-2-ol ligase (ADP-forming) (rxn05054_c0), EC 6.3.1.10
   1-Aminopropan-2-ol + ATP + Adenosylcobyric acid -> ADP + Phosphate + H+ + Adenosyl cobinamide  (cytosol)
   Genes: UBS42378.1

10. Adenosyl cobinamide kinase (rxn03536_c0), EC 2.7.1.156
   Adenosyl cobinamide + ATP -> ADP + H+ + Adenosyl cobinamide phosphate  (cytosol)
   Genes: UBS42374.1

11. rxn04413 (rxn04413_c0), EC 2.7.1.156
   GTP + Adenosyl cobinamide -> GDP + H+ + Adenosyl cobinamide phosphate  (cytosol)
   Genes: UBS42374.1

12. 5-aminolevulinate hydro-lyase (adding 5-aminolevulinate and cyclizing; porphobilinogen-forming) (rxn00029_c0), EC 4.2.1.24
   2 5-Aminolevulinate -> 2 H2O + H+ + Porphobilinogen  (cytosol)
   Genes: UBS42365.1

13. porphobilinogen:(4-[2-carboxyethyl]-3-[carboxymethyl]pyrrol-2-yl)methyltransferase (hydrolysing) (rxn00060_c0), EC 2.5.1.61, 4.3.1.8
   4 Porphobilinogen + H2O -> Hydroxymethylbilane + 4 NH3  (cytosol)
   Genes: UBS42364.1

14. Hydroxymethylbilane hydro-lyase(cyclizing) (rxn02264_c0), EC 4.2.1.75
   Hydroxymethylbilane <-> UroporphyrinogenIII + H2O  (cytosol)
   Genes: UBS42408.1

15. S-Adenosyl-L-methionine:uroporphyrin-III C-methyltransferase (rxn02774_c0), EC 1.3.1.76
   Precorrin 2 + NAD <-> Sirohydrochlorin + NADH + 2 H+  (cytosol)
   Genes: UBS42363.1

16. sirohydrochlorin cobalt-lyase (rxn04045_c0), EC 4.99.1.3
   Co2+ + Sirohydrochlorin <-> Cobalt-precorrin 2 + 2 H+  (cytosol)
   Genes: UBS42403.1

17. S-adenosyl-L-methionine:cobalt-factor-II C20-methyltransferase (rxn14270_c0), EC 2.1.1.151
   S-Adenosyl-L-methionine + Cobalt-precorrin 2 <-> Cobalt-factor III + S-Adenosyl-homocysteine + H+  (cytosol)
   Genes: UBS42367.1

18. cobalt-precorrin-4 methyltransferase (rxn04048_c0), EC 2.1.1.133
   S-Adenosyl-L-methionine + Cobalt-precorrin 4 <-> S-Adenosyl-homocysteine + Cobalt-precorrin 5 + H+  (cytosol)
   Genes: UBS42368.1

19. S-adenosyl-L-methionine:cobalt-precorrin-5B (C1)-methyltransferase (rxn07587_c0), EC 2.1.1.195
   S-Adenosyl-L-methionine + Cobalt-precorrin 5B <-> Cobalt-precorrin 6 + S-Adenosyl-homocysteine + H+  (cytosol)
   Genes: UBS42366.1

20. precorrin-3B C17-methyltransferase (rxn04047_c0), EC 2.1.1.131
   Cobalt-precorrin 3 + S-Adenosyl-L-methionine <-> S-Adenosyl-homocysteine + Cobalt-precorrin 4  (cytosol)
   Genes: UBS42370.1

21. rxn07588 (rxn07588_c0), EC 2.1.1.-, 2.1.1.132
   Cobalt-precorrin 6B + S-Adenosyl-L-methionine <-> S-Adenosyl-homocysteine + H+ + Cobalt-precorrin 7  (cytosol)
   Genes: UBS42371.1

22. S-adenosyl-L-methionine:cobalt-precorrin-7 C5-methyltransferase (rxn39860_c0), EC 2.1.1.289
   S-Adenosyl-L-methionine + Cobalt-precorrin 7 <-> S-Adenosyl-homocysteine + H+ + Cobalt-precorrin 8  (cytosol)
   Genes: UBS42371.1

23. precorrin-8X methylmutase (rxn04052_c0), EC 5.4.1.2, 5.4.99.60
   Cobalt-precorrin 8 + 2 H+ <-> Cobyrinate  (cytosol)
   Genes: UBS42381.1

24. cobyrinate:L-glutamine amido-ligase (ADP-forming) (rxn06979_c0), EC 6.3.5.11
   2 H2O + 2 ATP + 2 L-Glutamine + Cobyrinate -> Cob(II)yrinate diamide + 2 ADP + 2 Phosphate + 2 L-Glutamate + 2 H+  (cytosol)
   Genes: UBS42372.1

25. S-adenosyl-L-methionine:precorrin-7 C15-methyltransferase (C-12-decarboxylating) (rxn07589_c0), EC 2.1.1.196
   Cobalt-precorrin 7 + S-Adenosyl-L-methionine -> CO2 + S-Adenosyl-homocysteine + Cobalt-precorrin 8  (cytosol)
   Genes: UBS42371.1

26. precorrin-6A reductase (rxn04050_c0), EC 1.3.1.54
   NADPH + H+ + Cobalt-precorrin 6 <-> NADP + Cobalt-precorrin 6B  (cytosol)
   Genes: UBS42371.1

27. cobalt-precorrin 5A acylhydrolase (rxn07586_c0), EC 3.7.1.12
   H2O + Cobalt-precorrin 5 <-> Cobalt-precorrin 5B + Acetaldehyde  (cytosol)
   Genes: UBS42369.1

28. S-Adenosyl-L-methionine:uroporphyrin-III C-methyltransferase (rxn02056_c0), EC 4.99.1.4
   Siroheme + 2 H+ <-> Sirohydrochlorin + Fe2+  (cytosol)
   Genes: UBS42363.1

29. L-threonine-O-3-phosphate carboxy-lyase (rxn04385_c0), EC 4.1.1.81
   L-Threonine phosphate + H+ -> CO2 + (R)-1-Aminopropan-2-yl phosphate  (cytosol)
   Genes: UBS42379.1

30. ATP:cobinamide Cobeta-adenosyltransferase (rxn05029_c0), EC 2.5.1.17
   Cobinamide + ATP + H+ -> Triphosphate + Adenosyl cobinamide  (cytosol)
   Genes: UBS43197.1

31. ATP:cob(I)alamin Co-beta-adenosyltransferase (rxn01084_c0), EC 2.5.1.17
   Cbl + ATP -> Calomide + Triphosphate  (cytosol)
   Genes: UBS43197.1

32. Nicotinate-nucleotide:dimethylbenzimidazole phospho-D-ribosyltransferase (rxn02897_c0), EC 2.4.2.21
   Dimethylbenzimidazole + Nicotinate ribonucleotide <-> alpha-Ribazole 5'-phosphate + H+ + Niacin  (cytosol)
   Genes: UBS42373.1

33. alpha-ribazole 5-phosphate phosphatase (rxn03150_c0), EC 3.1.3.73
   H2O + alpha-Ribazole 5'-phosphate -> Phosphate + alpha-Ribazole  (cytosol)

34. 7(1)-hydroxychlorophyll-a:NAD+ oxidoreductase (rxn15939_c0), EC 1.1.1.294
   NAD + 7(1)-Hydroxychlorophyll a -> NADH + H+ + Chlorophyll b  (cytosol)

Genes: UBS42368.1, UBS42378.1, UBS42364.1, UBS42408.1, UBS43197.1, UBS42904.1, UBS42365.1, UBS42363.1, UBS42379.1, UBS42374.1, UBS44267.1, UBS42380.1, UBS42381.1, UBS42369.1, UBS42403.1, UBS42366.1, UBS42375.1, UBS42372.1, UBS42373.1, UBS42370.1, UBS42371.1, UBS42362.1, UBS42367.1